target_model_Cluster36_t1pks_otherks (kaist-sbml/gem): Membrane Lipid Metabolism
Organism: an organism or community that the file does not name
45 reactions and 54 genes.

1. acetyl-CoA acyltransferase (hexadecanoyl-CoA) (r)
   Coenzyme A + 3-Oxooctadecanoyl-CoA ⇌ Palmitoyl-CoA (n-C16:0CoA) + Acetyl-CoA  (cytoplasm)
   Genes: SAP1_RS08925 or SAP1_RS30200 or SAP1_RS18210 or SAP1_RS11745 or SAP1_RS36190 or SAP1_RS08535 or SAP1_RS14895 or SAP1_RS07410 or SAP1_RS31995 or SAP1_RS30200 or SAP1_RS36190 or SAP1_RS08535 or SAP1_RS14895 or SAP1_RS07410 or SAP1_RS31995

2. acetyl-CoA C-acetyltransferase, EC 2.3.1.9
   2 Acetyl-CoA ⇌ Acetoacetyl-CoA + Coenzyme A  (cytoplasm)
   Genes: SAP1_RS08925 or SAP1_RS30200 or SAP1_RS18210 or SAP1_RS11745 or SAP1_RS36190 or SAP1_RS08535 or SAP1_RS14895 or SAP1_RS07410 or SAP1_RS31995 or SAP1_RS08925 or SAP1_RS30200 or SAP1_RS18210 or SAP1_RS11745 or SAP1_RS36190 or SAP1_RS08535 or SAP1_RS14895 or SAP1_RS07410 or SAP1_RS31995 or SAP1_RS08925 or SAP1_RS30200 or SAP1_RS18210 or SAP1_RS11745 or SAP1_RS36190 or SAP1_RS08535 or SAP1_RS14895 or SAP1_RS07410 or SAP1_RS31995

3. 3-hydroxyacyl-CoA dehydrogenase (acetoacetyl-CoA), EC 1.1.1.35
   Nicotinamide adenine dinucleotide - reduced + H+ + Acetoacetyl-CoA ⇌ Nicotinamide adenine dinucleotide + (S)-3-Hydroxybutanoyl-CoA  (cytoplasm)
   Genes: SAP1_RS08920 or SAP1_RS22615 or SAP1_RS34750 or SAP1_RS11750 or SAP1_RS10095 or SAP1_RS14965

4. acetyl-CoA C-acyltransferase (butanoyl-CoA) (r), EC 2.3.1.16, 2.3.1.9
   Butanoyl-CoA + Acetyl-CoA ⇌ 3-Oxohexanoyl-CoA + Coenzyme A  (cytoplasm)
   Genes: SAP1_RS08925 or SAP1_RS30200 or SAP1_RS18210 or SAP1_RS11745 or SAP1_RS36190 or SAP1_RS08535 or SAP1_RS14895 or SAP1_RS07410 or SAP1_RS31995 or SAP1_RS30200 or SAP1_RS36190 or SAP1_RS08535 or SAP1_RS14895 or SAP1_RS07410 or SAP1_RS31995

5. 3-hydroxyacyl-CoA dehydrogenase (3-oxohexanoyl-CoA), EC 1.1.1.211, 1.1.1.35
   3-Oxohexanoyl-CoA + H+ + Nicotinamide adenine dinucleotide - reduced ⇌ Nicotinamide adenine dinucleotide + (S)-3-Hydroxyhexanoyl-CoA  (cytoplasm)
   Genes: SAP1_RS08920 or SAP1_RS22615 or SAP1_RS34750 or SAP1_RS11750 or SAP1_RS10095 or SAP1_RS14965

6. 3-hydroxyacyl-CoA dehydratase (3-hydroxyhexanoyl-CoA), EC 4.2.1.17, 4.2.1.74
   (S)-3-Hydroxyhexanoyl-CoA ⇌ H2O + trans-Hex-2-enoyl-CoA  (cytoplasm)
   Genes: SAP1_RS08920 or SAP1_RS22615 or SAP1_RS34750 or SAP1_RS11750 or SAP1_RS10095 or SAP1_RS14965

7. acyl-CoA dehydrogenase (hexanoyl-CoA), EC 1.3.99.3
   Hexanoyl-CoA (n-C6:0CoA) + Flavin adenine dinucleotide oxidized ⇌ trans-Hex-2-enoyl-CoA + Flavin adenine dinucleotide reduced  (cytoplasm)
   Genes: SAP1_RS10125 or SAP1_RS34075 or SAP1_RS07395 or SAP1_RS34005 or SAP1_RS35640 or SAP1_RS10125 or SAP1_RS20045 or SAP1_RS04105 or SAP1_RS06840 or SAP1_RS13430 or SAP1_RS27290 or SAP1_RS07235 or SAP1_RS33720 or SAP1_RS27315 or SAP1_RS34005 or SAP1_RS36710 or SAP1_RS25995

8. acetyl-CoA C-acyltransferase (hexanoyl-CoA) (r), EC 2.3.1.9
   Hexanoyl-CoA (n-C6:0CoA) + Acetyl-CoA ⇌ Coenzyme A + 3-Oxooctanoyl-CoA  (cytoplasm)
   Genes: SAP1_RS08925 or SAP1_RS30200 or SAP1_RS18210 or SAP1_RS11745 or SAP1_RS36190 or SAP1_RS08535 or SAP1_RS14895 or SAP1_RS07410 or SAP1_RS31995 or SAP1_RS30200 or SAP1_RS36190 or SAP1_RS08535 or SAP1_RS14895 or SAP1_RS07410 or SAP1_RS31995

9. 3-hydroxyacyl-CoA dehydrogenase (3-oxooctanoyl-CoA), EC 1.1.1.211, 1.1.1.35
   Nicotinamide adenine dinucleotide - reduced + H+ + 3-Oxooctanoyl-CoA ⇌ Nicotinamide adenine dinucleotide + (S)-3-Hydroxyoctanoyl-CoA  (cytoplasm)
   Genes: SAP1_RS08920 or SAP1_RS22615 or SAP1_RS34750 or SAP1_RS11750 or SAP1_RS10095 or SAP1_RS14965

10. 3-hydroxyacyl-CoA dehydratase (3-hydroxyoctanoyl-CoA), EC 4.2.1.17, 4.2.1.74
   (S)-3-Hydroxyoctanoyl-CoA ⇌ trans-Oct-2-enoyl-CoA + H2O  (cytoplasm)
   Genes: SAP1_RS08920 or SAP1_RS22615 or SAP1_RS34750 or SAP1_RS11750 or SAP1_RS10095 or SAP1_RS14965

11. acyl-CoA dehydrogenase (octanoyl-CoA), EC 1.3.3.6, 1.3.8.7, 1.3.8.8
   Flavin adenine dinucleotide oxidized + Octanoyl-CoA (n-C8:0CoA) ⇌ trans-Oct-2-enoyl-CoA + Flavin adenine dinucleotide reduced  (cytoplasm)
   Genes: SAP1_RS10125 or SAP1_RS34075 or SAP1_RS07395 or SAP1_RS34005 or SAP1_RS35640 or SAP1_RS10125 or SAP1_RS20045 or SAP1_RS04105 or SAP1_RS06840 or SAP1_RS13430 or SAP1_RS27290 or SAP1_RS07235 or SAP1_RS33720 or SAP1_RS27315 or SAP1_RS34005 or SAP1_RS36710 or SAP1_RS25995

12. acetyl-CoA C-acyltransferase (octanoyl-CoA) (r), EC 2.3.1.16, 2.3.1.9
   Octanoyl-CoA (n-C8:0CoA) + Acetyl-CoA ⇌ Coenzyme A + 3-Oxodecanoyl-CoA  (cytoplasm)
   Genes: SAP1_RS08925 or SAP1_RS30200 or SAP1_RS18210 or SAP1_RS11745 or SAP1_RS36190 or SAP1_RS08535 or SAP1_RS14895 or SAP1_RS07410 or SAP1_RS31995 or SAP1_RS30200 or SAP1_RS36190 or SAP1_RS08535 or SAP1_RS14895 or SAP1_RS07410 or SAP1_RS31995

13. 3-hydroxyacyl-CoA dehydrogenase (3-oxodecanoyl-CoA), EC 1.1.1.211, 1.1.1.35
   3-Oxodecanoyl-CoA + Nicotinamide adenine dinucleotide - reduced + H+ ⇌ (S)-3-Hydroxydecanoyl-CoA + Nicotinamide adenine dinucleotide  (cytoplasm)
   Genes: SAP1_RS08920 or SAP1_RS22615 or SAP1_RS34750 or SAP1_RS11750 or SAP1_RS10095 or SAP1_RS14965

14. 3-hydroxyacyl-CoA dehydratase (3-hydroxydecanoyl-CoA), EC 4.2.1.17, 4.2.1.74
   (S)-3-Hydroxydecanoyl-CoA ⇌ H2O + trans-Dec-2-enoyl-CoA  (cytoplasm)
   Genes: SAP1_RS08920 or SAP1_RS22615 or SAP1_RS34750 or SAP1_RS11750 or SAP1_RS10095 or SAP1_RS14965

15. acyl-CoA dehydrogenase (decanoyl-CoA), EC 1.3.99.3
   Decanoyl-CoA (n-C10:0CoA) + Flavin adenine dinucleotide oxidized ⇌ Flavin adenine dinucleotide reduced + trans-Dec-2-enoyl-CoA  (cytoplasm)
   Genes: SAP1_RS10125 or SAP1_RS34075 or SAP1_RS07395 or SAP1_RS34005 or SAP1_RS35640 or SAP1_RS10125 or SAP1_RS20045 or SAP1_RS04105 or SAP1_RS06840 or SAP1_RS13430 or SAP1_RS27290 or SAP1_RS07235 or SAP1_RS33720 or SAP1_RS27315 or SAP1_RS34005 or SAP1_RS36710 or SAP1_RS25995

16. acetyl-CoA C-acyltransferase (decanoyl-CoA) (r), EC 2.3.1.9
   Decanoyl-CoA (n-C10:0CoA) + Acetyl-CoA ⇌ Coenzyme A + 3-Oxododecanoyl-CoA  (cytoplasm)
   Genes: SAP1_RS08925 or SAP1_RS30200 or SAP1_RS18210 or SAP1_RS11745 or SAP1_RS36190 or SAP1_RS08535 or SAP1_RS14895 or SAP1_RS07410 or SAP1_RS31995 or SAP1_RS30200 or SAP1_RS36190 or SAP1_RS08535 or SAP1_RS14895 or SAP1_RS07410 or SAP1_RS31995

17. 3-hydroxyacyl-CoA dehydrogenase (3-oxododecanoyl-CoA), EC 1.1.1.211, 1.1.1.35
   H+ + 3-Oxododecanoyl-CoA + Nicotinamide adenine dinucleotide - reduced ⇌ (S)-3-Hydroxydodecanoyl-CoA + Nicotinamide adenine dinucleotide  (cytoplasm)
   Genes: SAP1_RS08920 or SAP1_RS22615 or SAP1_RS34750 or SAP1_RS11750 or SAP1_RS10095 or SAP1_RS14965

18. 3-hydroxyacyl-CoA dehydratase (3-hydroxydodecanoyl-CoA), EC 4.2.1.17, 4.2.1.74
   (S)-3-Hydroxydodecanoyl-CoA ⇌ trans-Dodec-2-enoyl-CoA + H2O  (cytoplasm)
   Genes: SAP1_RS08920 or SAP1_RS22615 or SAP1_RS34750 or SAP1_RS11750 or SAP1_RS10095 or SAP1_RS14965

19. acyl-CoA dehydrogenase (dodecanoyl-CoA), EC 1.3.3.6, 1.3.8.7, 1.3.8.8
   Dodecanoyl-CoA (n-C12:0CoA) + Flavin adenine dinucleotide oxidized ⇌ Flavin adenine dinucleotide reduced + trans-Dodec-2-enoyl-CoA  (cytoplasm)
   Genes: SAP1_RS10125 or SAP1_RS34075 or SAP1_RS07395 or SAP1_RS34005 or SAP1_RS35640 or SAP1_RS10125 or SAP1_RS20045 or SAP1_RS04105 or SAP1_RS06840 or SAP1_RS13430 or SAP1_RS27290 or SAP1_RS07235 or SAP1_RS33720 or SAP1_RS27315 or SAP1_RS34005 or SAP1_RS36710 or SAP1_RS25995

20. acetyl-CoA C-acyltransferase (dodecanoyl-CoA) (r), EC 2.3.1.16, 2.3.1.9
   Dodecanoyl-CoA (n-C12:0CoA) + Acetyl-CoA ⇌ 3-Oxotetradecanoyl-CoA + Coenzyme A  (cytoplasm)
   Genes: SAP1_RS08925 or SAP1_RS30200 or SAP1_RS18210 or SAP1_RS11745 or SAP1_RS36190 or SAP1_RS08535 or SAP1_RS14895 or SAP1_RS07410 or SAP1_RS31995 or SAP1_RS30200 or SAP1_RS36190 or SAP1_RS08535 or SAP1_RS14895 or SAP1_RS07410 or SAP1_RS31995

21. 3-hydroxyacyl-CoA dehydrogenase (3-oxotetradecanoyl-CoA), EC 1.1.1.211, 1.1.1.35
   Nicotinamide adenine dinucleotide - reduced + H+ + 3-Oxotetradecanoyl-CoA ⇌ Nicotinamide adenine dinucleotide + (S)-3-Hydroxytetradecanoyl-CoA  (cytoplasm)
   Genes: SAP1_RS08920 or SAP1_RS22615 or SAP1_RS34750 or SAP1_RS11750 or SAP1_RS10095 or SAP1_RS14965

22. 3-hydroxyacyl-CoA dehydratase (3-hydroxytetradecanoyl-CoA), EC 4.2.1.17, 4.2.1.74
   (S)-3-Hydroxytetradecanoyl-CoA ⇌ trans-Tetradec-2-enoyl-CoA + H2O  (cytoplasm)
   Genes: SAP1_RS08920 or SAP1_RS22615 or SAP1_RS34750 or SAP1_RS11750 or SAP1_RS10095 or SAP1_RS14965

23. acyl-CoA dehydrogenase (tetradecanoyl-CoA), EC 1.3.3.6, 1.3.8.7, 1.3.8.8
   Flavin adenine dinucleotide oxidized + Tetradecanoyl-CoA (n-C14:0CoA) ⇌ Flavin adenine dinucleotide reduced + trans-Tetradec-2-enoyl-CoA  (cytoplasm)
   Genes: SAP1_RS10125 or SAP1_RS34075 or SAP1_RS07395 or SAP1_RS34005 or SAP1_RS35640 or SAP1_RS10125 or SAP1_RS20045 or SAP1_RS04105 or SAP1_RS06840 or SAP1_RS13430 or SAP1_RS27290 or SAP1_RS07235 or SAP1_RS33720 or SAP1_RS27315 or SAP1_RS34005 or SAP1_RS36710 or SAP1_RS25995

24. 3-cis-2-trans-enoyl-CoA isomerase, EC 5.3.3.8
   Tetradecenoyl-CoA (n-C14:1CoA) ⇌ trans-Tetradec-2-enoyl-CoA  (cytoplasm)
   Genes: SAP1_RS08920 or SAP1_RS22615 or SAP1_RS34750 or SAP1_RS11750 or SAP1_RS10095 or SAP1_RS14965

25. acetyl-CoA C-acyltransferase (tetradecanoyl-CoA) (r), EC 2.3.1.155, 2.3.1.16, 2.3.1.9
   Tetradecanoyl-CoA (n-C14:0CoA) + Acetyl-CoA ⇌ 3-Oxohexadecanoyl-CoA + Coenzyme A  (cytoplasm)
   Genes: SAP1_RS08925 or SAP1_RS30200 or SAP1_RS18210 or SAP1_RS11745 or SAP1_RS36190 or SAP1_RS08535 or SAP1_RS14895 or SAP1_RS07410 or SAP1_RS31995 or SAP1_RS30200 or SAP1_RS36190 or SAP1_RS08535 or SAP1_RS14895 or SAP1_RS07410 or SAP1_RS31995

26. 3-hydroxyacyl-CoA dehydrogenase (3-oxohexadecanoyl-CoA), EC 1.1.1.211, 1.1.1.35
   3-Oxohexadecanoyl-CoA + Nicotinamide adenine dinucleotide - reduced + H+ ⇌ Nicotinamide adenine dinucleotide + (S)-3-Hydroxyhexadecanoyl-CoA  (cytoplasm)
   Genes: SAP1_RS08920 or SAP1_RS22615 or SAP1_RS34750 or SAP1_RS11750 or SAP1_RS10095 or SAP1_RS14965

27. 3-hydroxyacyl-CoA dehydratase (3-hydroxyhexadecanoyl-CoA), EC 4.2.1.17, 4.2.1.74
   (S)-3-Hydroxyhexadecanoyl-CoA ⇌ trans-Hexadec-2-enoyl-CoA + H2O  (cytoplasm)
   Genes: SAP1_RS08920 or SAP1_RS22615 or SAP1_RS34750 or SAP1_RS11750 or SAP1_RS10095 or SAP1_RS14965

28. acyl-CoA dehydrogenase (hexadecanoyl-CoA), EC 1.3.3.6, 1.3.8.7, 1.3.8.8
   Palmitoyl-CoA (n-C16:0CoA) + Flavin adenine dinucleotide oxidized ⇌ trans-Hexadec-2-enoyl-CoA + Flavin adenine dinucleotide reduced  (cytoplasm)
   Genes: SAP1_RS10125 or SAP1_RS34075 or SAP1_RS07395 or SAP1_RS34005 or SAP1_RS35640 or SAP1_RS10125 or SAP1_RS20045 or SAP1_RS04105 or SAP1_RS06840 or SAP1_RS13430 or SAP1_RS27290 or SAP1_RS07235 or SAP1_RS33720 or SAP1_RS27315 or SAP1_RS34005 or SAP1_RS36710 or SAP1_RS25995

29. 3-cis-2-trans-enoyl-CoA isomerase, EC 5.3.3.8
   Hexadecenoyl-CoA (n-C16:1CoA) ⇌ trans-Hexadec-2-enoyl-CoA  (cytoplasm)
   Genes: SAP1_RS08920 or SAP1_RS22615 or SAP1_RS34750 or SAP1_RS11750 or SAP1_RS10095 or SAP1_RS14965

30. acetyl-CoA carboxylase, EC 6.4.1.2
   Bicarbonate + ATP + Acetyl-CoA → Malonyl-CoA + Phosphate + ADP + H+  (cytoplasm)
   Genes: SAP1_RS29600 or SAP1_RS20050 or SAP1_RS34505 or SAP1_RS17330 or SAP1_RS27300

31. Malonyl-CoA-ACP transacylase, EC 2.3.1.-, 2.3.1.0, 2.3.1.39
   Malonyl-CoA + acyl carrier protein ⇌ Malonyl-[acyl-carrier protein] + Coenzyme A  (cytoplasm)
   Genes: (SAP1_RS29920 and SAP1_RS29910) or SCO0549 or SCO1267 or SCO1272

32. beta-ketoacyl-ACP synthase, EC 2.3.1.-, 2.3.1.179, 2.3.1.180
   Acetyl-ACP + Malonyl-[acyl-carrier protein] + H+ → Acetoacetyl-ACP + CO2 + acyl carrier protein  (cytoplasm)
   Genes: SAP1_RS14805 or SAP1_RS12450 or SAP1_RS29905 or SAP1_RS18985 or SAP1_RS15360 or SAP1_RS12025 or SAP1_RS14805 or SAP1_RS14810 or SAP1_RS18960 or SAP1_RS12450 or SAP1_RS29905 or SAP1_RS18985 or SAP1_RS12445 or SAP1_RS15360 or SAP1_RS12025 or SAP1_RS00960

33. 2-Methyl-butanoyl-CoA-ACP transacylase
   acyl carrier protein + 2-Methylbutanoyl-CoA ⇌ Ante-isovaleryl-ACP (ante-iso-C5:0ACP) + Coenzyme A  (cytoplasm)
   Genes: SAP1_RS29915 or SAP1_RS09690 or SAP1_RS12015 or SAP1_RS03555 or (SAP1_RS29910 and SAP1_RS29915 and SAP1_RS09690 and SAP1_RS12015 and SAP1_RS03555) or SCO0549 or SCO1267 or SCO1272

34. Acetyl-CoA ACP transacylase, EC 2.3.1.-, 2.3.1.179, 2.3.1.180
   acyl carrier protein + Acetyl-CoA ⇌ Acetyl-ACP + Coenzyme A  (cytoplasm)
   Genes: SAP1_RS29915 or SAP1_RS09690 or SAP1_RS12015 or SAP1_RS03555 or (SAP1_RS29910 and SAP1_RS29915 and SAP1_RS09690 and SAP1_RS12015 and SAP1_RS03555) or SCO0549 or SCO1267 or SCO1272

35. Butyryl-CoA-ACP transacylase
   Butanoyl-CoA + acyl carrier protein ⇌ Coenzyme A + Butyryl-ACP (n-C4:0ACP)  (cytoplasm)
   Genes: SAP1_RS29915 or SAP1_RS09690 or SAP1_RS12015 or SAP1_RS03555 or (SAP1_RS29910 and SAP1_RS29915 and SAP1_RS09690 and SAP1_RS12015 and SAP1_RS03555) or SCO0549 or SCO1267 or SCO1272

36. Isobutiryl-CoA-ACP transacylase
   Isobutyryl-CoA + acyl carrier protein ⇌ Isobutyryl-ACP (iso-C4:0ACP) + Coenzyme A  (cytoplasm)
   Genes: SAP1_RS29915 or SAP1_RS09690 or SAP1_RS12015 or SAP1_RS03555 or (SAP1_RS29910 and SAP1_RS29915 and SAP1_RS09690 and SAP1_RS12015 and SAP1_RS03555) or SCO0549 or SCO1267 or SCO1272

37. Isovaleryl-CoA-ACP transacylase
   Isovaleryl-CoA + acyl carrier protein ⇌ Coenzyme A + Isovaleryl-ACP (iso-C5:0ACP)  (cytoplasm)
   Genes: SAP1_RS29915 or SAP1_RS09690 or SAP1_RS12015 or SAP1_RS03555 or (SAP1_RS29910 and SAP1_RS29915 and SAP1_RS09690 and SAP1_RS12015 and SAP1_RS03555) or SCO0549 or SCO1267 or SCO1272

38. Propionyl-CoA-ACP transacylase
   acyl carrier protein + Propanoyl-CoA ⇌ Propionyl-ACP (n-C3:0ACP) + Coenzyme A  (cytoplasm)
   Genes: SAP1_RS29915 or SAP1_RS09690 or SAP1_RS12015 or SAP1_RS03555 or (SAP1_RS29910 and SAP1_RS29915 and SAP1_RS09690 and SAP1_RS12015 and SAP1_RS03555) or SCO0549 or SCO1267 or SCO1272

39. beta-ketoacyl-ACP synthase (2), EC 2.3.1.180
   Acetyl-CoA + Malonyl-[acyl-carrier protein] + H+ → Acetoacetyl-ACP + CO2 + Coenzyme A  (cytoplasm)
   Genes: SAP1_RS29915 or SAP1_RS09690 or SAP1_RS12015 or SAP1_RS03555 or (SAP1_RS29910 and SAP1_RS29915 and SAP1_RS09690 and SAP1_RS12015 and SAP1_RS03555) or SCO0549 or SCO1267 or SCO1272

40. Malonyl-ACP decarboxylase, EC 2.3.1, 4.1.1.87
   H+ + Malonyl-[acyl-carrier protein] → CO2 + Acetyl-ACP  (cytoplasm)
   Genes: SAP1_RS14805 or SAP1_RS12450 or SAP1_RS29905 or SAP1_RS18985 or SAP1_RS15360 or SAP1_RS12025

41. acyl-CoA dehydrogenase (butanoyl-CoA), EC 1.3.3.6, 1.3.8.1, 1.3.8.7
   Butanoyl-CoA + Flavin adenine dinucleotide oxidized ⇌ Flavin adenine dinucleotide reduced + Crotonoyl-CoA  (cytoplasm)
   Genes: SAP1_RS10125 or SAP1_RS34075 or SAP1_RS07395 or SAP1_RS34005 or SAP1_RS35640 or SAP1_RS10125 or SAP1_RS20045 or SAP1_RS04105 or SAP1_RS06840 or SAP1_RS13430 or SAP1_RS27290 or SAP1_RS07235 or SAP1_RS33720 or SAP1_RS27315 or SAP1_RS34005 or SAP1_RS36710 or SAP1_RS25995

42. acyl-CoA dehydrogenase (octadecanoyl-CoA)
   Stearoyl-CoA (n-C18:0CoA) + Flavin adenine dinucleotide oxidized ⇌ trans-Octadec-2-enoyl-CoA + Flavin adenine dinucleotide reduced  (cytoplasm)
   Genes: SAP1_RS10125 or SAP1_RS34075 or SAP1_RS07395 or SAP1_RS34005 or SAP1_RS35640 or SAP1_RS10125 or SAP1_RS20045 or SAP1_RS04105 or SAP1_RS06840 or SAP1_RS13430 or SAP1_RS27290 or SAP1_RS07235 or SAP1_RS33720 or SAP1_RS27315 or SAP1_RS34005 or SAP1_RS36710 or SAP1_RS25995

43. 3-cis-2-trans-enoyl-CoA isomerase, EC 5.3.3.8
   Octadecenoyl-CoA (n-C18:1CoA) ⇌ trans-Octadec-2-enoyl-CoA  (cytoplasm)
   Genes: SAP1_RS08920 or SAP1_RS22615 or SAP1_RS34750 or SAP1_RS11750 or SAP1_RS10095 or SAP1_RS14965

44. 3-hydroxyacyl-CoA dehydratase (3-hydroxyoctadecanoyl-CoA), EC 4.2.1.134, 4.2.1.17
   (S)-3-Hydroxyoctadecanoyl-CoA ⇌ H2O + trans-Octadec-2-enoyl-CoA  (cytoplasm)
   Genes: SAP1_RS08920 or SAP1_RS22615 or SAP1_RS34750 or SAP1_RS11750 or SAP1_RS10095 or SAP1_RS14965

45. 3-hydroxyacyl-CoA dehydrogenase (3-oxooctadecanoyl-CoA), EC 1.1.1.35
   Nicotinamide adenine dinucleotide - reduced + H+ + 3-Oxooctadecanoyl-CoA ⇌ (S)-3-Hydroxyoctadecanoyl-CoA + Nicotinamide adenine dinucleotide  (cytoplasm)
   Genes: SAP1_RS08920 or SAP1_RS22615 or SAP1_RS34750 or SAP1_RS11750 or SAP1_RS10095 or SAP1_RS14965

Genes: SAP1_RS29915, SAP1_RS09690, SAP1_RS12015, SAP1_RS03555, SAP1_RS29910, SCO0549, SCO1267, SCO1272, SAP1_RS08925, SAP1_RS30200, SAP1_RS18210, SAP1_RS11745, SAP1_RS36190, SAP1_RS08535, SAP1_RS14895, SAP1_RS07410, SAP1_RS31995, SAP1_RS29600, SAP1_RS20050, SAP1_RS34505, SAP1_RS17330, SAP1_RS27300, SAP1_RS10125, SAP1_RS34075, SAP1_RS07395, SAP1_RS34005, SAP1_RS35640, SAP1_RS20045, SAP1_RS04105, SAP1_RS06840, SAP1_RS13430, SAP1_RS27290, SAP1_RS07235, SAP1_RS33720, SAP1_RS27315, SAP1_RS36710, SAP1_RS25995, SAP1_RS08920, SAP1_RS22615, SAP1_RS34750, SAP1_RS11750, SAP1_RS10095, SAP1_RS14965, SAP1_RS14805, SAP1_RS12450, SAP1_RS29905, SAP1_RS18985, SAP1_RS15360, SAP1_RS12025, SAP1_RS14810, SAP1_RS18960, SAP1_RS12445, SAP1_RS00960, SAP1_RS29920